AGORA2 Desulfovibrio desulfuricans subsp desulfuricans str ATCC 27774: Lysine metabolism
Organism: Desulfovibrio desulfuricans subsp desulfuricans str ATCC 27774
18 reactions and 19 genes.

1. Lysine biosynthesis AAA pathway 2/AcetylCoA to Lysine
   N2-Acetyl-L-aminoadipyl-delta-phosphate + NADPH => N2-Acetyl-L-aminoadipate semialdehyde + NADP+ + phosphate  (cytosol)
   Genes: DDES_RS11935 or WP_015939275.1

2. N2-(D-1-carboxylethyl)-L-lysine:NADP+ oxidoreductase (L-lysine-forming)
   H2O + Lysopine + NADP+ <=> H+ + L-lysine + NADPH + Pyruvate  (cytosol)
   Genes: DDES_RS04725 or WP_012624525.1

3. lysine decarboxylase, EC 4.1.1.18
   H+ + L-lysine => 1,5-Diaminopentane + CO2  (cytosol)
   Genes: WP_012624533.1

4. L-lysine:oxygen 6-oxidoreductase (deaminating)
   H2O + L-lysine + O2 => L-allysine + Hydrogen peroxide + Ammonium  (cytosol)
   Genes: DDES_RS08845

5. N6-(L-1,3-Dicarboxypropyl)-L-lysine:NAD+ oxidoreductase
   H2O + NAD+ + L-saccharopinate(1-) <=> L-allysine + L-glutamate + H+ + NADH  (cytosol)
   Genes: WP_012623777.1

6. L,L-diaminopimelate aminotransferase, EC 2.6.1.83
   LL-2,6-Diaminoheptanedioate + 2-Oxoglutarate <=> L-glutamate + H2O + H+ + 2,3,4,5-Tetrahydrodipicolinate  (cytosol)
   Genes: DDES_RS06050

7. 4-hydroxy-tetrahydrodipicolinate reductase
   4-hydroxy-tetrahydrodipicolinate + H+ + NADH <=> H2O + NAD+ + 2,3,4,5-Tetrahydrodipicolinate  (cytosol)
   Genes: 525146.4.1648.peg

8. 2,3,4,5-Tetrahydrodipicolinate:NAD+ oxidoreductase
   NAD+ + 2,3,4,5-Tetrahydrodipicolinate <=> 2,3-Dihydrodipicolinate + H+ + NADH  (cytosol)
   Genes: WP_012624117.1

9. dihydrodipicolinate reductase (NADPH), EC 1.3.1.26
   2,3-Dihydrodipicolinate + H+ + NADPH => NADP+ + 2,3,4,5-Tetrahydrodipicolinate  (cytosol)
   Genes: WP_012624117.1

10. N6-(L-1,3-Dicarboxypropyl)-L-lysine:NAD+ oxidoreductase, EC 1.5.1.7
   H2O + NAD+ + L-saccharopinate(1-) <=> 2-Oxoglutarate + H+ + L-lysine + NADH  (cytosol)
   Genes: WP_012625309.1

11. 4-hydroxy-tetrahydrodipicolinate synthase
   L-Aspartate 4-semialdehyde + Pyruvate <=> 4-hydroxy-tetrahydrodipicolinate + H2O + H+  (cytosol)
   Genes: 525146.4.2259.peg

12. D-2,6-Diaminohexanoic acid 5,6-aminomutase
   D-lysine <=> 2,5-Diaminohexanoate  (cytosol)
   Genes: WP_012625637.1

13. 2,5-Diaminohexanoate:NADP+ oxidoreductase (deaminating)
   2,5-Diaminohexanoate + H2O + NADP+ <=> 2-Amino-5-oxohexanoate + H+ + NADPH + Ammonium  (cytosol)
   Genes: WP_012624749.1

14. 2,5-Diaminohexanoate:NAD+ oxidoreductase (deaminating)
   2,5-Diaminohexanoate + H2O + NAD+ <=> 2-Amino-5-oxohexanoate + H+ + NADH + Ammonium  (cytosol)
   Genes: WP_012624749.1

15. N-acetyl-L,L-diaminopimelate deacetylase, EC 3.5.1.47
   H2O + N6-Acetyl-LL-2,6-diaminoheptanedioate <=> LL-2,6-Diaminoheptanedioate + Acetate  (cytosol)
   Genes: 525146.4.1348_17.peg

16. diaminopimelate epimerase, EC 5.1.1.7
   LL-2,6-Diaminoheptanedioate <=> meso-2,6-Diaminoheptanedioate  (cytosol)
   Genes: 525146.4.1314.peg

17. diaminopimelate decarboxylase, EC 4.1.1.20
   meso-2,6-Diaminoheptanedioate + H+ => CO2 + L-lysine  (cytosol)
   Genes: DDES_RS08355 or WP_012625219.1

18. L-2-Amino-6-oxopimelate conversion to 2,3,4,5-Tetrahydrodipicolinate (spontaneous)
   L-2-Amino-6-oxopimelate => H2O + H+ + 2,3,4,5-Tetrahydrodipicolinate  (cytosol)
   Genes: 525146.4.1349_12.peg

Genes: DDES_RS06050, 525146.4.1648.peg, 525146.4.2259.peg, DDES_RS11935, WP_015939275.1, DDES_RS04725, WP_012624525.1, WP_012625637.1, WP_012624749.1, 525146.4.1348_17.peg, DDES_RS08355, WP_012625219.1, 525146.4.1314.peg, WP_012624117.1, 525146.4.1349_12.peg, WP_012624533.1, DDES_RS08845, WP_012625309.1, WP_012623777.1